Hyphomicrobium-nitrativorans (paromita98/RECONSTRUCTION-OF-GENOME-SCALE-METABOLIC-MODEL): diacylglycerol and triacylglycerol biosynthesis
Organism: Hyphomicrobium nitrativorans
17 reactions.

1. Acyl-CoA:2-acyl-sn-glycerol-3-phosphate O-acyltransferase (rxn06141_c0), EC 2.3.1.51
   Acyl-CoA + 2-Acyl-sn-glycerol 3-phosphate -> H+ + CoA + 1,2-diacyl-sn-glycerol 3-phosphate  (cytosol)

2. 1-tetradecanoyl-sn-glycerol 3-phosphate O-acyltransferase (n-C12:0) (rxn08083_c0), EC 2.3.1.51
   H+ + Dodecanoyl-ACP + 1-dodecanoyl-sn-glycerol 3-phosphate -> ACP + 1,2-didodecanoyl-sn-glycerol 3-phosphate  (cytosol)

3. 1-tetradecanoyl-sn-glycerol 3-phosphate O-acyltransferase (n-C14:0) (rxn08084_c0), EC 2.3.1.51
   H+ + Myristoyl-ACP + 1-tetradecanoyl-sn-glycerol 3-phosphate <-> ACP + 1,2-ditetradecanoyl-sn-glycerol 3-phosphate  (cytosol)

4. 1-tetradec-7-enoyl-sn-glycerol 3-phosphate O-acyltransferase (n-C14:1) (rxn08085_c0), EC 2.3.1.51
   Tetradecenoyl-ACP + 1-tetradec-7-enoyl-sn-glycerol 3-phosphate -> ACP + 1,2-ditetradec-7-enoyl-sn-glycerol 3-phosphate  (cytosol)

5. 1-hexadecanoyl-sn-glycerol 3-phosphate O-acyltransferase (n-C16:0) (rxn08086_c0), EC 2.3.1.51
   Palmitoyl-ACP + 1-hexadecanoyl-sn-glycerol 3-phosphate -> ACP + 1,2-dihexadecanoyl-sn-glycerol 3-phosphate  (cytosol)

6. 1-hexadec-7-enoyl-sn-glycerol 3-phosphate O-acyltransferase (n-C16:1) (rxn08087_c0), EC 2.3.1.51
   Hexadecenoyl-ACP + 1-hexadec-9-enoyl-sn-glycerol 3-phosphate -> ACP + 1,2-dihexadec-9-enoyl-sn-glycerol 3-phosphate  (cytosol)

7. 1-octadecanoyl-sn-glycerol 3-phosphate O-acyltransferase (n-C18:0) (rxn08088_c0), EC 2.3.1.51
   H+ + Octadecanoyl-ACP + 1-octadecanoyl-sn-glycerol 3-phosphate -> ACP + 1,2-dioctadecanoyl-sn-glycerol 3-phosphate  (cytosol)

8. 1-octadec-7-enoyl-sn-glycerol 3-phosphate O-acyltransferase (n-C18:1) (rxn08089_c0), EC 2.3.1.51
   Octadecenoyl-ACP + 1-octadec-11-enoyl-sn-glycerol 3-phosphate -> ACP + 1,2-dioctadec-11-enoyl-sn-glycerol 3-phosphate  (cytosol)

9. palmitoyl-1-acylglycerol-3-phosphate O-acyltransferase (rxn10211_c0), EC 2.3.1.51
   Palmitoyl-CoA + 1-hexadecanoyl-sn-glycerol 3-phosphate -> CoA + 1,2-dihexadecanoyl-sn-glycerol 3-phosphate  (cytosol)

10. myristoyl-1-acylglycerol-3-phosphate O-acyltransferase (rxn10212_c0), EC 2.3.1.51
   H+ + Myristoyl-CoA + 1-tetradecanoyl-sn-glycerol 3-phosphate -> CoA + 1,2-ditetradecanoyl-sn-glycerol 3-phosphate  (cytosol)

11. stearoyl-1-acylglycerol-3-phosphate O-acyltransferase (rxn10213_c0), EC 2.3.1.51
   H+ + strcoa + 1-octadecanoyl-sn-glycerol 3-phosphate -> CoA + 1,2-dioctadecanoyl-sn-glycerol 3-phosphate  (cytosol)

12. isoheptadecanoyl-1-acylglycerol-3-phosphate O-acyltransferase (rxn10214_c0), EC 2.3.1.51
   fa11coa + 1-isoheptadecanoyl-sn-glycerol 3-phosphate -> H+ + CoA + 1,2-diisoheptadecanoyl-sn-glycerol 3-phosphate  (cytosol)

13. anteisoheptadecanoyl-1-acylglycerol-3-phosphate O-acyltransferase (rxn10215_c0), EC 2.3.1.51
   fa12coa + 1-anteisoheptadecanoyl-sn-glycerol 3-phosphate -> H+ + CoA + 1,2-dianteisoheptadecanoyl-sn-glycerol 3-phosphate  (cytosol)

14. isotetradecanoyl-1-acylglycerol-3-phosphate O-acyltransferase (rxn10216_c0), EC 2.3.1.51
   fa1coa + 1-isotetradecanoyl-sn-glycerol 3-phosphate -> H+ + CoA + 1,2-diisotetradecanoyl-sn-glycerol 3-phosphate  (cytosol)

15. isopentadecanoyl-1-acylglycerol-3-phosphate O-acyltransferase (rxn10217_c0), EC 2.3.1.51
   fa3coa + 1-isopentadecanoyl-sn-glycerol 3-phosphate -> H+ + CoA + 1,2-diisopentadecanoyl-sn-glycerol 3-phosphate  (cytosol)

16. anteisopentadecanoyl-1-acylglycerol-3-phosphate O-acyltransferase (rxn10218_c0), EC 2.3.1.51
   fa4coa + 1-anteisopentadecanoyl-sn-glycerol 3-phosphate -> H+ + CoA + 1,2-dianteisopentadecanoyl-sn-glycerol 3-phosphate  (cytosol)

17. isohexadecanoyl-1-acylglycerol-3-phosphate O-acyltransferase (rxn10219_c0), EC 2.3.1.51
   fa6coa + 1-isohexadecanoyl-sn-glycerol 3-phosphate -> H+ + CoA + 1,2-diisohexadecanoyl-sn-glycerol 3-phosphate  (cytosol)